AGORA2 Clostridioides difficile 70 100 2010: Xenobiotics metabolism
Organism: Clostridioides difficile 70 100 2010
43 reactions and 38 genes.

1. 5-Amino-4-imidazole carboxylate synthase
   5-Aminoimidazole + CO2 ⇌ 4-Amino-5-imidazolecarboxylic acid + H+  (cytosol)
   Genes: aspD

2. alcophosphamide:NAD+ oxidoreductase
   Aldophosphamide + H+ + NADH ⇌ Alcophosphamide + NAD+  (cytosol)
   Genes: HMPREF9945_RS02675 or WP_003435962.1 or HMPREF9945_RS15180 or HMPREF9945_RS01920 or WP_003440005.1 or HMPREF9945_RS03175 or HMPREF9945_RS03385 or WP_003435443.1

3. 2-carboxybenzaldehyde dehydrogenase
   H2O + NAD+ + o-Formylbenzoic acid ⇌ 2 H+ + NADH + Phthalate  (cytosol)
   Genes: WP_003438805.1 or HMPREF9945_RS05605

4. 2-Hydroxy-6-oxo-6-(2-carboxyphenyl)-hexa-2,4-dienoate hydrolase
   2-Hydroxy-6-oxo-6-(2-carboxyphenyl)-hexa-2,4-dienoate + H2O ⇌ H+ + 2-Oxopent-4-enoate + Phthalate  (cytosol)
   Genes: HMPREF9945_RS08380

5. 2-Hydroxy-6-oxo-(2-aminophenyl)-hexa-2,4-dienoate benzoylhydrolase
   2-Hydroxy-6-oxo-(2-aminophenyl)-hexa-2,4-dienoate + H2O ⇌ anthranilate + H+ + 2-Oxopent-4-enoate  (cytosol)
   Genes: HMPREF9945_RS08380

6. 2-Hydroxy-6-oxo-octa-2,4-dienoate acylhydrolase
   2-Hydroxy-6-oxo-octa-2,4-dienoate + H2O ⇌ H+ + 2-Oxopent-4-enoate + Propionate  (cytosol)
   Genes: HMPREF9945_RS08380

7. 2-chloro-2,5-dihydro-5-oxofuran-2-acetate lyase
   H+ + 2,3,5-Trichloro-cis,cis-muconate ⇌ Hydrochloric Acid + 2,5-Dichloro-carboxymethylenebut-2-en-4-olide  (cytosol)
   Genes: KNZ77_RS11805

8. 3-Chloro-cis,cis-muconate cycloisomerisation
   3-Chloro-cis,cis-muconate + H+ ⇌ Hydrochloric Acid + 4-Carboxymethylenebut-2-en-4-olide  (cytosol)
   Genes: KNZ77_RS11805

9. 2,5-Dichloro-cis,cis-muconate synthase
   Hydrochloric Acid + trans-2-Chlorodienelactone ⇌ 2,5-Dichloro-cis,cis-muconate + H+  (cytosol)
   Genes: KNZ77_RS11805

10. Cyclohexylamine:oxygen oxidoreductase (deaminating)
   Cyclohexylamine + H2O + O2 → Cyclohexanone + Hydrogen peroxide + Ammonium  (cytosol)
   Genes: HMPREF9945_RS01770 or KNZ77_RS11635

11. 3-Carboxy-2-hydroxymuconate semialdehyde decarboxylase
   2-Hydroxymuconate semialdehyde + CO2 ⇌ 3-Carboxy-2-hydroxymuconate semialdehyde + H+  (cytosol)
   Genes: aspD

12. Cyanohydrin benzaldehyde-lyase
   Cyanohydrin ⇌ hydrogen cyanide + Ketone  (cytosol)
   Genes: WP_021367424.1

13. cyclic-imide amidohydrolase (decyclicizing)
   H2O + 2,5-Pyrroledione ⇌ H+ + Maleamate  (cytosol)
   Genes: HMPREF9945_RS16525 or WP_003434368.1 or HMPREF9945_RS16010 or WP_003434153.1

14. Bis(4-chlorophenyl)methane carboxylase
   Bis(4-chlorophenyl)methane + CO2 ⇌ Bis(4-chlorophenyl)acetate + H+  (cytosol)
   Genes: aspD

15. cis-3-Chloro-2-propene-1-ol:NAD+ oxidoreductase
   cis-3-Chloro-2-propene-1-ol + NAD+ ⇌ cis-3-Chloroallyl aldehyde + H+ + NADH  (cytosol)
   Genes: HMPREF9945_RS03385 or WP_003435443.1 or HMPREF9945_RS15180 or HMPREF9945_RS02675 or WP_003435962.1 or WP_003440005.1 or HMPREF9945_RS03175 or HMPREF9945_RS01920

16. Cyromazine hydrolase
   Cyclopropylmelamine + H2O + H+ ⇌ N-Cyclopropylammeline + Ammonium  (cytosol)
   Genes: KNZ77_RS17500 or HMPREF9945_RS08115 or HMPREF9945_RS13810

17. N-Cyclopropylammeline Hydrolase
   N-Cyclopropylammeline + H2O + H+ ⇌ N-Cyclopropylammelide + Ammonium  (cytosol)
   Genes: KNZ77_RS17500 or HMPREF9945_RS08115 or HMPREF9945_RS13810

18. N-Cyclopropylammelide Hydrolase
   N-Cyclopropylammelide + H2O + H+ ⇌ Cyanuric acid + Cyclopropylamine  (cytosol)
   Genes: HMPREF9945_RS13810 or HMPREF9945_RS08115 or KNZ77_RS17500

19. citalopram aldehyde:oxygen oxidoreductase
   Citalopram aldehyde + H2O + O2 → Citalopram propionic acid + Hydrogen peroxide + H+  (cytosol)
   Genes: WP_003434062.1 or WP_003434362.1 or WP_003435106.1

20. 5-deoxy-5-fluorocytidine aminohydrolase
   5-Deoxy-5-fluorocytidine + H2O + H+ ⇌ 5-Deoxy-5-fluorouridine + Ammonium  (cytosol)
   Genes: HMPREF9945_RS10020

21. formaldehyde:NAD+ oxidoreductase (mycothiol-formylating)
   formaldehyde + Mycothiol + NAD+ ⇌ H+ + NADH + S-Formylmycothiol  (cytosol)
   Genes: HMPREF9945_RS05605 or WP_003438805.1

22. 5-fluoromuconolactone lyase (decyclizing)
   2-Fluoro-cis,cis-muconate + H+ ⇌ 5-Fluoromuconolactone  (cytosol)
   Genes: KNZ77_RS11805

23. 5-fluorouridine monophosphate:diphosphate phospho-alpha-D-ribosyl-transferase
   5-Fluorouracil + H+ + 5-Phospho-alpha-D-ribose 1-diphosphate ⇌ 5-Fluorouridine monophosphate + Diphosphate  (cytosol)
   Genes: HMPREF9945_RS11890 or purF

24. 2-Hydroxyisophthalate Decarboxylase
   H+ + 2-Hydroxy-1,3-benzenedicarboxylic acid ⇌ CO2 + Salicylic acid, o-Hydroxybenzoic acid  (cytosol)
   Genes: aspD

25. Trichloroethanol:NAD+ Oxidoreductase, EC 1.1.1.1
   Chloral Hydrate + H+ + NADH → Trichloroethanol + H2O + NAD+  (cytosol)
   Genes: HMPREF9945_RS02675 or WP_003435962.1 or HMPREF9945_RS15180 or HMPREF9945_RS01920 or WP_003440005.1 or HMPREF9945_RS03175 or HMPREF9945_RS03385 or WP_003435443.1

26. 4-Hydroxymethylsalicylaldehyde: NAD+ Oxidoreductase
   2-Hydroxy-4-hydroxymethyl-benzaldehyde + H2O + NAD+ ⇌ 4-Hydroxymethylsalicylate + 2 H+ + NADH  (cytosol)
   Genes: WP_003438805.1 or HMPREF9945_RS05605

27. 1-Hydroxy-2-naphthaldehyde: NAD+ Oxidoreductase
   1-Hydroxy-2-naphthaldehyde + H2O + NAD+ ⇌ 1-Hydroxy-2-naphthoate + 2 H+ + NADH  (cytosol)
   Genes: HMPREF9945_RS05605 or WP_003438805.1

28. 4-hydroxy-5-phenyltetrahydro-1,3-oxazin-2-one:NAD+ oxidoreductase
   4-Hydroxy-5-phenyltetrahydro-1,3-oxazin-2-one + NAD+ ⇌ 5-Phenyl-1,3-oxazinane-2,4-dione + H+ + NADH  (cytosol)
   Genes: HMPREF9945_RS01920 or HMPREF9945_RS03175 or WP_003440005.1 or HMPREF9945_RS02675 or WP_003435962.1 or HMPREF9945_RS15180 or WP_003435443.1 or HMPREF9945_RS03385

29. Isopenicillin N epimerase?è
   Isopenicillin N ⇌ Penicillin N  (cytosol)
   Genes: HMPREF9945_RS13085 or KNZ77_RS16095

30. 4-Isopropenyl-2-oxy-cyclohexanecarboxyl-CoA Hydrolase
   4-Isopropenyl-2-ketocyclohexane-1-carboxyl-CoA + H2O ⇌ 3-Isopropenylpimelyl-CoA + H+  (cytosol)
   Genes: HMPREF9945_RS08380

31. ATP:5-methyldeoxycytidine-5-phosphate phosphotransferase
   ATP + Deoxy-5-methylcytidylate ⇌ 5-Methyldeoxycytidine diphosphate + ADP  (cytosol)
   Genes: pyrH

32. 3-Methylsalicylaldehyde: NAD+ Oxidoreductase
   H2O + 2-Hydroxy-3-methylbenzaldehyde + NAD+ ⇌ 3-Methylsalicylate + 2 H+ + NADH  (cytosol)
   Genes: HMPREF9945_RS05605 or WP_003438805.1

33. 1-Naphthaldehyde: NAD+ Oxidoreductase
   1-Naphthaldehyde + H2O + NAD+ ⇌ alpha-Naphthoic acid + 2 H+ + NADH  (cytosol)
   Genes: HMPREF9945_RS05605 or WP_003438805.1

34. 2-Naphthaldehyde: NAD+ Oxidoreductase
   2-Naphthaldehyde + H2O + NAD+ ⇌ beta-Naphthoic acid + 2 H+ + NADH  (cytosol)
   Genes: HMPREF9945_RS05605 or WP_003438805.1

35. 6-oxocyclohex-1-ene-1-carbonyl-CoA hydrolase (decyclizing)
   6-Ketoxycyclohex-1-ene-1-carboxyl-CoA + 2 H2O ⇌ 3-Hydroxypimelyl-CoA + H+  (cytosol)
   Genes: HMPREF9945_RS08380

36. 6-Oxo-2-hydroxy-7-(4-chlorophenyl)-3,8,8-trichloroocta-2E,4E,7E-trienoate hydrolase
   6-Oxo-2-hydroxy-7-(4-chlorophenyl)-3,8,8-trichloroocta-2E,4E,7E- trienoate + H2O ⇌ 2-(4-Chlorophenyl)-3,3-dichloropropenoate + H+ + 2-Hydroxy-3-chloropenta-2,4-dienoate  (cytosol)
   Genes: HMPREF9945_RS08380

37. Penicillin amidohydrolase
   H2O + Penicillin G ⇌ 6-Aminopenicillanic acid + H+ + phenylacetate  (cytosol)
   Genes: WP_003439153.1

38. Penicillin amidohydrolase
   H2O + Penicillin ⇌ 6-Aminopenicillanic acid + R total + H+  (cytosol)
   Genes: WP_003439153.1

39. Pentanamide amidohydrolase
   H2O + Pentanamide ⇌ Valeric Acid + Ammonium  (cytosol)
   Genes: pxpB or WP_003438472.1

40. 2-phenyl-1,3-propanediol monocarbamate:NAD+ oxidoreductase
   2-Phenyl-1,3-propanediol monocarbamate + NAD+ ⇌ 3-Carbamoyl-2-phenylpropionaldehyde + H+ + NADH  (cytosol)
   Genes: HMPREF9945_RS02675 or WP_003435962.1 or HMPREF9945_RS15180 or HMPREF9945_RS01920 or WP_003440005.1 or HMPREF9945_RS03175 or HMPREF9945_RS03385 or WP_003435443.1

41. Styrene-oxide isomerase
   Styrene oxide ⇌ phenylacetaldehyde  (cytosol)
   Genes: KNZ77_RS17260

42. trans-3-Chloro-2-propene-1-ol:NAD+ oxidoreductase
   NAD+ + trans-3-Chloro-2-propene-1-ol ⇌ H+ + NADH + trans-3-Chloroallyl aldehyde  (cytosol)
   Genes: HMPREF9945_RS01920 or HMPREF9945_RS03175 or WP_003440005.1 or WP_003435962.1 or HMPREF9945_RS02675 or HMPREF9945_RS15180 or WP_003435443.1 or HMPREF9945_RS03385

43. ATP:viomycin O-phosphotransferase
   ATP + Viomycin ⇌ ADP + H+ + O-Phosphoviomycin  (cytosol)
   Genes: HMPREF9945_RS01415 or KNZ77_RS11990